L-aspartate degradation III (anaerobic) in an organism or community that the file does not name
Subsystem of SRR22360819_bin.20 (ParkinsonLab/Chicken_microbiome), a genome-scale metabolic model of an organism or community that the file does not name. It holds 3 reactions and 1 gene.

1. L-Glutamate:ammonia ligase (ADP-forming) (rxn00187_c0), EC 6.3.1.2
   ATP + NH3 + L-Glutamate => Phosphate + H+ + ADP + L-Glutamine  (cytosol)
   Genes: k141_37817_1134_2441
   KEGG R00253; MetaNetX MNXR100024

2. glutamine synthetase, putative (rxn31278_c0), EC 6.3.1.2
   ATP + NH3 + Undecaprenyl-diphospho-N-acetylmuramoyl-(N-acetylglucosamine)-L-alanyl-D-glutamyl-L-lysyl-D-alanyl-D-alanine => Phosphate + H+ + ADP + Undecaprenyl-diphospho-N-acetylmuramoyl-(N-acetylglucosamine)-L-alanyl-D-glutaminyl-L-lysyl-D-alanyl-D-alanine  (cytosol)
   Genes: k141_37817_1134_2441

3. glutamine synthetase, putative (rxn31279_c0), EC 6.3.1.2
   ATP + NH3 + Undecaprenyl-diphospho-N-acetylmuramoyl--N-acetylglucosamine-L-ala-D-glu-meso-2-6-diaminopimeloyl-D-ala-D-ala => Phosphate + H+ + ADP + Undecaprenyl-diphospho-N-acetylmuramoyl-(N-acetylglucosamine)-L-alanyl-D-glutaminyl-meso-2,6-diaminopimeloyl-D-alanyl-D-alanine  (cytosol)
   Genes: k141_37817_1134_2441